2702.94 (emmamglass/bacterialvaginosis_interactions): Riboflavin metabolism
Organism: Gardnerella vaginalis
5 reactions and 3 genes.
The model file names no subsystems; reactions are grouped by the subsystem or pathway that their identifiers have in BiGG, VMH, KEGG or MetaCyc, so a group may be only a fragment of its pathway.
Identifiers like erm:EYR00_04730 are KEGG genes, often of other species, which seem to stand in for this genome's matching genes.

- 5-Amino-6--5-phosphoribitylaminouracil + H2O -> 4--1-D-Ribitylamino-5-aminouracil + Phosphate in the cytosol. 5-amino-6-(5-phosphoribitylamino)uracil phosphatase (EC 3.1.3.-, 3.1.3.104), encoded by erm:EYR00_04730.
- FAD + H2O -> FMN + AMP + 2 H+ in the cytosol. FAD nucleotidohydrolase (EC 3.6.1.18, 3.6.1.9), no gene assigned.
- Riboflavin + ATP <-> ADP + FMN in the cytosol. ATP:riboflavin 5'-phosphotransferase (EC 2.7.1.26), encoded by sbr:SY1_23010 or blo:BL1619.
- ATP + FMN -> FAD + PPi in the cytosol. ATP:FMN adenylyltransferase (EC 2.7.7.2), encoded by sbr:SY1_23010 or blo:BL1619.
- H2O + FMN -> Phosphate + H+ + Riboflavin in the cytosol. Fmn Hydrolase (EC 3.1.3.-, 3.1.3.102, 3.1.3.2), encoded by erm:EYR00_04730.

Genes: sbr:SY1_23010, blo:BL1619, erm:EYR00_04730